One subsystem of AGORA2 Yersinia pseudotuberculosis PB1, a genome-scale metabolic model of Yersinia pseudotuberculosis PB1, version 2.01: 18 reactions and 30 genes.

1. 3, 4-Dihydroxyphenylethyleneglycol:NAD+ Oxidoreductase, EC 1.1.1.1
   3,4-Dihydroxymandelaldehyde + H+ + NADH <=> 3,4-Dihydroxyphenylethyleneglycol + NAD+  (cytosol)
   Genes: EL213_RS01195 [WP_011193221.1] or BZ16_RS07915 or EL213_RS07395 [WP_024063275.1]

2. 3-Hydroxyphenylacetate,NADH:oxygen oxidoreductase (3-hydroxylating), EC 1.14.13.3
   3-Hydroxyphenylacetate + H+ + NADH + O2 => (3,4-dihydroxyphenyl)acetate + H2O + NAD+  (cytosol)
   Genes: hpaB [WP_002211077.1] or BZ16_RS05960

3. 3,4-dihydroxyphenylacetate 2,3-dioxygenase, EC 1.13.11.15
   (3,4-dihydroxyphenyl)acetate + O2 => 5-Carboxymethyl-2-hydroxymuconate semialdehyde + H+  (cytosol)
   Genes: (BZ16_RS05935 or hpaD [WP_002211072.1]) or (hpaD [WP_002211072.1] or BZ16_RS05935)

4. 4 carboxy 2 hydroxymuconate 6 semialdehyde dehydrogenase, EC 1.1.1.312
   5-Carboxymethyl-2-hydroxymuconate semialdehyde + H2O + NAD+ => 5-Carboxymethyl-2-hydroxymuconate + 2 H+ + NADH  (cytosol)
   Genes: hpaE [WP_011192149.1] or BZ16_RS05930

5. 5 carboxymethyl 2 hydroxymuconate delta isomerase, EC 5.3.3.10
   5-Carboxymethyl-2-hydroxymuconate <=> 5-Carboxy-2-oxohept-3-enedioate  (cytosol)
   Genes: BZ16_RS05940

6. 5 carboxy 2 oxohept 3 enedioate decarboxylation, EC 4.1.1.68
   5-Carboxy-2-oxohept-3-enedioate + H+ => 2-Hydroxyhepta-2-4-dienedioate + CO2  (cytosol)
   Genes: BZ16_RS05920 or BZ16_RS05925

7. 2-hydroxyhepta-2,4-diene-1,7-dioate isomerase, EC 4.1.1.68
   2-Hydroxyhepta-2-4-dienedioate <=> 2-Oxohept-3-ene-1,7-dioate  (cytosol)
   Genes: EL213_RS11795 [WP_011192148.1] or BZ16_RS05920 or EL213_RS11800 [WP_011192147.1] or BZ16_RS05925

8. 2-oxo-hept-3-ene-1,7-dioate hydratase, EC 4.2.1.-
   2-Oxohept-3-ene-1,7-dioate + H2O => 2,4-Dihydroxyhept-2-enedioate  (cytosol)
   Genes: BZ16_RS05945 or hpaH [WP_011192151.1]

9. 2,4-dihydroxyhept-2-ene-1,7-dioic acid aldolase, EC 4.1.2.52
   2,4-Dihydroxyhept-2-enedioate => Pyruvate + Succinic semialdehyde  (cytosol)
   Genes: BZ16_RS05950 or hpaI [WP_002231102.1]

10. Arogenate dehydrogenase (NAD+), EC 1.3.1.43
   L-Arogenate + NAD+ <=> CO2 + NADH + L-tyrosine  (cytosol)
   Genes: 502801.6.942_10_23.peg

11. 2-iminoacetate synthase
   S-Adenosyl-L-methionine + NADPH + L-tyrosine <=> 5-Deoxyadenosine + H+ + Iminoglycine + L-methionine + NADP+ + p-Cresol  (cytosol)
   Genes: 502801.6.318.peg

12. Tyrosine Transaminase, EC 2.6.1.1, 2.6.1.5, 2.6.1.57, 2.6.1.9
   2-Oxoglutarate + L-tyrosine <=> 3-(4-hydroxyphenyl)pyruvate + L-glutamate  (cytosol)
   Genes: 502801.6.1665_21.peg or 502801.6.1801_20.peg or 502801.6.3920_21.peg or 502801.6.419_16.peg

13. 4-Hydroxyphenylpyruvate:oxygen oxidoreductase (decarboxylating)
   2 3-(4-hydroxyphenyl)pyruvate + O2 => 2 4-hydroxyphenylacetate + 2 CO2  (cytosol)
   Genes: poxB [WP_011192046.1]

14. 4-hydroxyphenylacetate,nadh[c]:oxygen oxidoreductase (3-hydroxylating), EC 1.14.13.3
   4-hydroxyphenylacetate + H+ + NADH + O2 => (3,4-dihydroxyphenyl)acetate + H2O + NAD+  (cytosol)
   Genes: hpaB [WP_002211077.1] or BZ16_RS05960

15. 3-Maleylpyruvate cis-trans-isomerase
   Maleylpyruvate <=> 3-Fumarylpyruvate  (cytosol)
   Genes: ppiD [WP_011191866.1] or slyD [WP_002212316.1]

16. prephenate dehydrogenase, EC 1.3.1.12
   NAD+ + Prephenate => 3-(4-hydroxyphenyl)pyruvate + CO2 + NADH  (cytosol)
   Genes: 502801.6.942_10_23.peg

17. PrephenateNADP+ oxidoreductase(decarboxylating), EC 1.3.1.13
   NADP+ + Prephenate => 3-(4-hydroxyphenyl)pyruvate + CO2 + NADPH  (cytosol)
   Genes: BZ16_RS01470 or WP_011191876.1

18. ATP:[protein]-L-tyrosine O-phosphotransferase (receptor-type)
   ATP + H+ + Protein tyrosine <=> Protein Tyrosine Phosphate + ADP  (cytosol)
   Genes: WP_041175568.1

Subsystem: Tyrosine metabolism